Cardiolipin Biosynthesis CL(14:0/15:0/18:0/20:0) (SMP0096462, PW097485)

Organism: Drosophila melanogaster
Category: Metabolic

Summary:
Cardiolipin (CL) is an important component of the inner mitochondrial membrane where it constitutes about 20% of the total lipid composition. It is essential for the optimal function of numerous enzymes that are involved in mitochondrial energy metabolism (Wikipedia). Cardiolipin biosynthesis occurs mainly in the mitochondria, but there also exists an alternative synthesis route for CDP-diacylglycerol that takes place in the endoplasmic reticulum. This second route may supplement this pathway. All membrane-localized enzymes are coloured dark green in the image. First, dihydroxyacetone phosphate (or glycerone phosphate) from glycolysis is used by the cytosolic enzyme glycerol-3-phosphate dehydrogenase [NAD(+)] to synthesize sn-glycerol 3-phosphate. Second, the mitochondrial outer membrane enzyme glycerol-3-phosphate acyltransferase esterifies an acyl-group to the sn-1 position of sn-glycerol 3-phosphate to form 1-acyl-sn-glycerol 3-phosphate (lysophosphatidic acid or LPA). Third, the enzyme 1-acyl-sn-glycerol-3-phosphate acyltransferase converts LPA into phosphatidic acid (PA or 1,2-diacyl-sn-glycerol 3-phosphate) by esterifying an acyl-group to the sn-2 position of the glycerol backbone. PA is then transferred to the inner mitochondrial membrane to continue cardiolipin synthesis. Fourth, magnesium-dependent phosphatidate cytidylyltransferase catalyzes the conversion of PA into CDP-diacylglycerol. Fifth, CDP-diacylglycerol--glycerol-3-phosphate 3-phosphatidyltransferase synthesizes phosphatidylglycerophosphate (PGP). Sixth, phosphatidylglycerophosphatase and protein-tyrosine phosphatase dephosphorylates PGP to form phosphatidylglycerol (PG). Last, cardiolipin synthase catalyzes the synthesis of cardiolipin by transferring a phosphatidyl group from a second CDP-diacylglycerol to PG. It requires a divalent metal cation cofactor.

Proteins:
Phosphatidate cytidylyltransferase (CdsA-RA, B6IDT4); BcDNA.GH07066 (mino, Q9Y137); 1-acyl-sn-glycerol-3-phosphate acyltransferase (Agpat1, Q9VYJ4); Glycerol-3-phosphate dehydrogenase [NAD(+)], cytoplasmic (Gpdh, Q9VML0); CDP-diacylglycerol--glycerol-3-phosphate 3-phosphatidyltransferase (PL D, Q9VE36); Phosphatidylglycerophosphatase and protein-tyrosine phosphatase 1 (PTPMT1, Q9VCI6); Probable cardiolipin synthase (CMP-forming) (CLS, Q9VBN4)

Metabolites:
CDP-DG(14:0/15:0); CDP-DG(18:0/20:0); CL(14:0/15:0/18:0/20:0); Coenzyme A; Cytidine monophosphate; Cytidine triphosphate; Dihydroxyacetone phosphate; Glycerol 3-phosphate; Hydrogen Ion; LPA(14:0/0:0); NAD; NADH; PA(14:0/15:0); PG(14:0/15:0); PGP(14:0/15:0); Pentadecanoyl-CoA; Phosphate; Pyrophosphate; Tetradecanoyl-CoA; Water

Steps:
1. NADH + Dihydroxyacetone phosphate + Hydrogen Ion => NAD + Glycerol 3-phosphate; enzyme: Glycerol-3-phosphate dehydrogenase [NAD(+)], cytoplasmic (Gpdh)
2. Tetradecanoyl-CoA + Glycerol 3-phosphate => Coenzyme A + LPA(14:0/0:0); enzyme: BcDNA.GH07066 (mino)
3. Pentadecanoyl-CoA + LPA(14:0/0:0) => Coenzyme A + PA(14:0/15:0); enzyme: 1-acyl-sn-glycerol-3-phosphate acyltransferase (Agpat1)
4. Transport: PA(14:0/15:0) [Mitochondrial Outer Membrane] => PA(14:0/15:0) [Mitochondrial Inner Membrane]
5. Cytidine triphosphate + PA(14:0/15:0) => CDP-DG(14:0/15:0) + Pyrophosphate; enzyme: Phosphatidate cytidylyltransferase (CdsA-RA); EC 2.7.7.41
6. CDP-DG(14:0/15:0) + Glycerol 3-phosphate => Cytidine monophosphate + PGP(14:0/15:0); enzyme: CDP-diacylglycerol--glycerol-3-phosphate 3-phosphatidyltransferase (PL D); EC 2.7.8.5
7. Water + PGP(14:0/15:0) => PG(14:0/15:0) + Phosphate; enzyme: Phosphatidylglycerophosphatase and protein-tyrosine phosphatase 1 (PTPMT1)
8. PG(14:0/15:0) + CDP-DG(18:0/20:0) => Cytidine monophosphate + CL(14:0/15:0/18:0/20:0); enzyme: Probable cardiolipin synthase (CMP-forming) (CLS)

Linked pathways:
Glycolysis via Dihydroxyacetone phosphate

References:
PMID 21676256, PMID 22409430